Mismatch repair - Brucella sp. 09RB8471
KEGG pathway brj03430
Organism: Brucella sp. 09RB8471 (Prokaryotes > Bacteria > Alphaproteobacteria > Brucella)
The steps and any description are KEGG's general ones. This genome's genes are matched to them by orthology.
Class: Genetic Information Processing > Replication and repair

Genes:
BKD03_10115: DNA mismatch repair protein MutS [K03555]
BKD03_05320: DNA mismatch repair protein MutL [K03572]
BKD03_02665: hypothetical protein [K03657; EC 5.6.2.4]
BKD03_14860: ATP-dependent DNA helicase [K03657; EC 5.6.2.4]
BKD03_04565: exodeoxyribonuclease VII large subunit [K03601; EC 3.1.11.6]
BKD03_08645: exodeoxyribonuclease VII small subunit [K03602; EC 3.1.11.6]
BKD03_15790: single-stranded-DNA-specific exonuclease RecJ [K07462; EC 3.1.-.-]
BKD03_06155: single-stranded DNA-binding protein [K03111]
BKD03_06835: DNA polymerase III subunit alpha [K02337; EC 2.7.7.7]
BKD03_10855: DNA polymerase III subunit beta [K02338; EC 2.7.7.7]
BKD03_10685: DNA polymerase III subunit gamma/tau [K02343; EC 2.7.7.7]
BKD03_11510: DNA polymerase III subunit delta [K02340; EC 2.7.7.7]
BKD03_16745: DNA polymerase III subunit delta' [K02341; EC 2.7.7.7]
BKD03_03585: DNA polymerase III subunit epsilon [K02342; EC 2.7.7.7]
BKD03_05605: DNA polymerase III subunit epsilon [K02342; EC 2.7.7.7]
BKD03_11430: DNA polymerase III subunit epsilon [K02342; EC 2.7.7.7]
BKD03_07435: DNA polymerase III subunit chi [K02339; EC 2.7.7.7]
BKD03_14825: DNA ligase (NAD(+)) LigA [K01972; EC 6.5.1.2]
BKD03_05665: DNA methyltransferase [K06223; EC 2.1.1.72]
BKD03_12595: DNA methyltransferase [K06223; EC 2.1.1.72]
